EMBL GEMs Lactobacillus plantarum WCFS1: genome-scale metabolic model of Lactobacillus plantarum WCFS1
Built automatically with CarveMe from the RefSeq genome (Machado et al. 2018, PMID 30192979).

The model has 1235 reactions, 898 metabolites and 644 genes. Metabolites by compartment: cytosol 650, extracellular space 154, periplasm 94.
The model file names no subsystems; reactions are grouped by the subsystem or pathway that their identifiers have in BiGG, VMH, KEGG or MetaCyc, so a group may be only a fragment of its pathway.

Subsystems (reactions, genes):
- Exchange and demand reactions: 154, 0
- Cell Envelope Biosynthesis: 112, 36
- Nucleotide Salvage Pathway: 96, 46
- Transport: 95, 104
- Cofactor and Prosthetic Group Biosynthesis: 90, 67
- Alternate Carbon Metabolism: 77, 70
- Transport, Inner Membrane: 58, 37
- Glycerophospholipid metabolism: 51, 9
- Transport, extracellular: 40, 27
- Transport, Outer Membrane Porin: 35, 1
- Arginine and proline metabolism: 23, 18
- Methionine Metabolism: 23, 12
- Purine and Pyrimidine Biosynthesis: 22, 21
- Glycolysis / Gluconeogenesis: 21, 34
- Tyrosine, Tryptophan, and Phenylalanine Metabolism: 20, 21
- Inorganic Ion Transport and Metabolism: 19, 14
- Amino acids and related molecules: 13, 12
- Threonine and Lysine Metabolism: 13, 16
- Reactions with no subsystem: 13, 10
- Oxidative Phosphorylation: 12, 11
- Glycine and Serine Metabolism: 11, 12
- Carbohydrates and related molecules: 11, 8
- Membrane Lipid Metabolism: 10, 11
- Pyruvate metabolism: 10, 11
- Cysteine Metabolism: 10, 11
- Histidine metabolism: 10, 11
- Membrane Metabolism: 9, 1
- Folate Metabolism: 9, 9
- Pentose phosphate pathway: 9, 12
- Nucleotides and nucleic acids: 8, 6
- Valine, leucine, and isoleucine metabolism: 7, 2
- Alanine and Aspartate Metabolism: 7, 10
- Sterol Biosynthesis: 6, 3
- 4 hydroxyphenylacetate catabolism: 5, 2
- Citric Acid Cycle: 5, 6
- Transport, Outer Membrane: 4, 1
- Aromatic Compound degradation: 4, 1
- Vitamins and Cofactor Biosynthesis: 4, 2
- NAD Metabolism: 4, 2
- Tyrosine metabolism: 3, 1
- Nucleotide Metabolism: 3, 3
- TCA cycle: 3, 2
- Glycerolipid metabolism: 3, 5
- Methylglyoxal Metabolism: 3, 3
- ATP-driven transport: 3, 9
- Starch and sucrose metabolism: 3, 4
- Butanoate metabolism: 3, 2
- Membrane bioenergetics: 3, 5
- Pyrimidine metabolism: 3, 2
- Folate biosynthesis: 3, 2
- Polyprenyl Metabolism: 3, 1
- Fatty Acid Metabolism: 3, 0
- Fructose and mannose metabolism: 3, 3
- Energy Metabolism: 3, 0
- Glutamate metabolism: 3, 3
- Glyoxylate Metabolism: 3, 2
- Glyoxylate and dicarboxylate metabolism: 3, 3
- Glycine, serine, alanine, and threonine metabolism: 3, 2
- Murein Biosynthesis: 3, 3
- Anaplerotic Reactions: 3, 4
- Nucleotides: 2, 2
- Murein Recycling: 2, 0
- Purine metabolism: 2, 2
- Riboflavin metabolism: 2, 1
- Galactose metabolism: 2, 2
- Biomass and maintenance functions: 2, 4
- Amino Acid Metabolism: 2, 2
- Respiration: 2, 2
- Pentose and glucuronate interconversions: 2, 1
- Carbohydrate Metabolism: 1, 1
- Fatty Acid Degradation: 1, 1
- Vitamins & Cofactor Biosynthesis: 1, 2
- Pyruvate Met: 1, 1
- Purine metabolism (De novo): 1, 2
- Alternate Carbon and Nitrogen source, Amines and Polyamines Metabolism: 1, 0
- Other Amino Acid Metabolism: 1, 1
- Fatty acid synthesis: 1, 0
- Phosphate and sulfur: 1, 0
- Glycine, serine and threonine metabolism: 1, 0
- One carbon pool by folate: 1, 0
- Glutathione metabolism: 1, 1
- Putative Transporters: 1, 1
- Central Metabolism: 1, 2
- Nicotinate and nicotinamide metabolism: 1, 2
- Propanoate metabolism: 1, 0
- Pyridoxine Metabolism: 1, 0
- Raffinose Metabolism: 1, 1
- Lipopolysaccharide biosynthesis: 1, 1
- Cofactor and Prosthetic Group Metabolism: 1, 2
- Thiamine metabolism: 1, 0
- Tryptophan metabolism: 1, 1
- Sulfur metabolism: 1, 0
- Aminosugar metabolism: 1, 1

Biomass reaction Biomass reaction: 0.000215957 10-Formyltetrahydrofolate + 0.497466 L-Alanine + 0.000215957 S-Adenosyl-L-methionine + 0.286451 L-Arginine + 0.233442 L-Asparagine + 0.233442 L-Aspartate + 52.4155 ATP + 0.00504062 Calcium + 0.00504062 Chloride + 0.000557809 Coenzyme A + 9.68419e-05 Co2+ + 0.129292 CTP + 0.000686609 Cu2+ + 0.0886878 L-Cysteine + 0.0253397 DATP + 0.0261638 DCTP + 0.0261638 DGTP + 0.0253397 DTTP + 0.000215957 Flavin adenine dinucleotide oxidized + 0.00650293 Fe2+ + 0.00756142 Fe3+ + 0.254849 L-Glutamine + 0.254849 L-Glutamate + 0.59329 Glycine + 0.208303 GTP + 47.0666 H2O + 0.0917461 L-Histidine + 0.281354 L-Isoleucine + 0.189029 Potassium + 0.436303 L-Leucine + 0.332324 L-Lysine + 0.148832 L-Methionine + 0.00840103 Magnesium + 0.000215957 5,10-Methylenetetrahydrofolate + 0.000669178 Mn2+ + 9.68419e-05 Menaquinol 8 + 0.00177318 Nicotinamide adenine dinucleotide + 0.000432883 Nicotinamide adenine dinucleotide phosphate + 0.179414 L-Phenylalanine + 0.214074 L-Proline + 0.000215957 Pyridoxal 5'-phosphate + 0.000215957 Riboflavin + 0.208977 L-Serine + 0.004201 Sulfate + 0.000215957 5,6,7,8-Tetrahydrofolate + 0.000215957 Thiamine diphosphate + 0.245675 L-Threonine + 0.0550478 L-Tryptophan + 0.133541 L-Tyrosine + 0.0968419 Undecaprenyl-diphospho-N-acetylmuramoyl-(N-acetylglucosamine)-L-ala-D-glu-meso-2,6-diaminopimeloyl-D-ala-D-ala + 0.139553 UTP + 0.409798 L-Valine + 0.000330231 Zinc => 52.2462 ADP + 52.2462 H+ + 52.242 Phosphate + 0.749462 Diphosphate